Galactose metabolism in an organism or community that the file does not name
Subsystem of 515619.6.PATRIC.KEGGprot.bhi (csbl/cdifficile_diet_interactions), a genome-scale metabolic model of an organism or community that the file does not name. It holds 21 reactions and 28 genes.
The model file names no subsystems; reactions are grouped by the subsystem or pathway that their identifiers have in BiGG, VMH, KEGG or MetaCyc, so a group may be only a fragment of its pathway.
Identifiers like ere:EUBREC_3245 are KEGG genes, often of other species, which seem to stand in for this genome's matching genes.

- UDP-glucose <=> UDP-galactose in the cytosol. 4-epimerase (EC 5.1.3.2), encoded by ere:EUBREC_3245 or ere:EUBREC_1949.
- D-Galactose 1-phosphate + UDP-glucose <=> UDP-galactose + Glucose-1-phosphate in the cytosol. UDPglucose:alpha-D-galactose-1-phosphate uridylyltransferase (EC 2.7.7.12), encoded by ere:EUBREC_1388.
- UDP-galactose <=> UDP-D-galacto-1,4-furanose in the cytosol. UDP-D-galactopyranose furanomutase (EC 5.4.99.9), encoded by ere:EUBREC_2761.
- beta-Lactose + Protein N-pros-phosphohistidine <=> Lactose-6-phosphate + Protein histidine in the cytosol. Protein-N(pai)-phosphohistidine:sugar N(pai)-phosphotransferase (EC 2.7.1.69), encoded by lfm:LF20184_07480 or cac:CA_C2964 or cac:CA_C2965 or scv:A4G25_04595.
- D-Chondrosamine + Protein N-pros-phosphohistidine <=> D-Galactosamine 6-phosphate + Protein histidine in the cytosol. Protein-N(Pai)-Phosphohistidine:D-Galactosamine N(Pai)-Phosphotransferase (EC 2.7.1.69), encoded by ppe:PEPE_0171.
- Galactosylglycerol + H2O <=> Glycerol + Galactose in the cytosol. Galactosylglycerol Galactohydrolase (EC 3.2.1.22), encoded by ere:EUBREC_3387 or rto:RTO_02770 or ere:EUBREC_0489.
- Manninotriose + H2O <=> Galactose + Melibiose in the cytosol. Manninotriose Galactohydrolase (EC 3.2.1.22), encoded by ere:EUBREC_3387 or rto:RTO_02770 or ere:EUBREC_0489.
- Melibiitol + H2O <=> Sorbitol + Galactose in the cytosol. Melibiitol Galactohydrolase (EC 3.2.1.22), encoded by ere:EUBREC_3387 or rto:RTO_02770 or ere:EUBREC_0489.
- Epimelibiose + H2O <=> D-Mannose + Galactose in the cytosol. Epimelibiose Galactohydrolase (EC 3.2.1.22), encoded by ere:EUBREC_3387 or rto:RTO_02770 or ere:EUBREC_0489.
- Galactinol + H2O <=> L-Inositol + Galactose in the cytosol. 3-O-Alpha-D-Galactosyl-1D-Myo-Inositol Galactohydrolase (EC 3.2.1.22), encoded by ere:EUBREC_3387 or rto:RTO_02770 or ere:EUBREC_0489.
- Melibiose + H2O <=> alpha-D-Galactose + ALPHA-D-GLUCOSE in the cytosol. Melibiose Galactohydrolase (EC 3.2.1.22), encoded by ere:EUBREC_3387 or rto:RTO_02770 or ere:EUBREC_0489.
- Melitose + H2O <=> Sucrose + alpha-D-Galactose in the cytosol. R06070 (EC 3.2.1.-, 3.2.1.22), encoded by ere:EUBREC_3387 or rto:RTO_02770 or ere:EUBREC_0489.
- Sucrose + H2O <=> D-Fructose + ALPHA-D-GLUCOSE in the cytosol. Sucrose Alpha-Glucohydrolase (EC 3.2.1.10, 3.2.1.20, 3.2.1.26), encoded by ere:EUBREC_3678 or ere:EUBREC_0257 or ere:EUBREC_0282 or ere:EUBREC_0891 or gwc:GWCH70_0704 or cbe:Cbei_0735 or ere:EUBREC_0500.
- H2O + Stachyose <=> D-Fructose + Manninotriose in the cytosol. Stachyose Fructohydrolase (EC 3.2.1.26), encoded by ere:EUBREC_0257 or ere:EUBREC_0282.
- H2O + Melitose <=> D-Fructose + Melibiose in the cytosol. Raffinose Fructohydrolase (EC 3.2.1.26), encoded by ere:EUBREC_0257 or ere:EUBREC_0282.
- H2O + beta-Lactose <=> beta D-Galactose + ALPHA-D-GLUCOSE in the cytosol. Lactose galactohydrolase (EC 3.2.1.108), encoded by ere:EUBREC_2033 or ere:EUBREC_2034 or fmg:HYN48_03960 or ere:EUBREC_1385 or ere:EUBREC_2020 or lacs:H4075_15315.
- Stachyose + H2O <=> Melitose + alpha-D-Galactose in the cytosol. R03634 (EC 3.2.1.22), encoded by ere:EUBREC_3387 or rto:RTO_02770 or ere:EUBREC_0489.
- D-Tagatose 6-phosphate + ATP <=> D-Tagatose 1,6-biphosphate + ADP + H+ in the cytosol. ATP:D-tagatose-6-phosphate 1-phosphotransferase (EC 2.7.1.11, 2.7.1.144, 2.7.1.56), encoded by ere:EUBREC_0327 or ert:EUR_20890 or ere:EUBREC_2314.
- CTP + D-Tagatose 6-phosphate <=> H+ + CDP + D-Tagatose 1,6-biphosphate in the cytosol. CTP:D-Tagatose 6-phosphate 1-phosphotransferase (EC 2.7.1.11), encoded by ert:EUR_20890.
- ITP + D-Tagatose 6-phosphate <=> H+ + IDP + D-Tagatose 1,6-biphosphate in the cytosol. ITP:D-Tagatose 6-phosphate 1-phosphotransferase (EC 2.7.1.11), encoded by ert:EUR_20890.
- UTP + D-Tagatose 6-phosphate <=> UDP + H+ + D-Tagatose 1,6-biphosphate in the cytosol. UTP:D-Tagatose 6-phosphate 1-phosphotransferase (EC 2.7.1.11), encoded by ert:EUR_20890.

Genes: ere:EUBREC_3245, ere:EUBREC_1949, lfm:LF20184_07480, cac:CA_C2964, cac:CA_C2965, scv:A4G25_04595, ere:EUBREC_3678, ere:EUBREC_0257, ere:EUBREC_0282, ere:EUBREC_0891, gwc:GWCH70_0704, cbe:Cbei_0735, ere:EUBREC_0500, ere:EUBREC_3387, rto:RTO_02770, ere:EUBREC_0489, ere:EUBREC_2033, ere:EUBREC_2034, fmg:HYN48_03960, ere:EUBREC_1385, ere:EUBREC_2020, lacs:H4075_15315, ere:EUBREC_0327, ert:EUR_20890, ere:EUBREC_2314, ppe:PEPE_0171, ere:EUBREC_1388, ere:EUBREC_2761